Glycolysis / Gluconeogenesis in an organism or community that the file does not name
Subsystem of workspaceTestingODEs26thAug (franciscozorrilla/Chalmers-iGEM2018), a genome-scale metabolic model of an organism or community that the file does not name. It holds 10 reactions.
The model file names no subsystems; reactions are grouped by the subsystem or pathway that their identifiers have in BiGG, VMH, KEGG or MetaCyc, so a group may be only a fragment of its pathway.

1. fructose bisphosphate aldolase (r131)
   D-Fructose 1,6-bisphosphate <=> Dihydroxyacetone phosphate + Glyceraldehyde 3-phosphate  (system)

2. triose phosphate isomerase (r396)
   Dihydroxyacetone phosphate <=> Glyceraldehyde 3-phosphate  (system)

3. glyceraldehyde 3 phosphate dehydrogenase (r148)
   3-Phospho-D-glyceroyl phosphate + NADH <=> Glyceraldehyde 3-phosphate + NAD+ + Phosphate  (system)

4. glyceraldehyde 3 phosphate dehydrogenase NAD P phosphorylating (r149)
   3-Phospho-D-glyceroyl phosphate + NADPH <=> Glyceraldehyde 3-phosphate + NADP+ + Phosphate  (system)

5. phosphoglycerate_kinase (r279)
   3-Phospho-D-glycerate + ATP <=> 3-Phospho-D-glyceroyl phosphate + ADP  (system)

6. alpha-D-glucose 1,6-phosphomutase (r418), EC 5.4.2.2
   D-Glucose 1-phosphate <=> D-Glucose 6-phosphate  (system)

7. 2-Phospho-D-glycerate 2,3-phosphomutase (r421), EC 5.4.2.1
   3-Phospho-D-glycerate <=> D-Glycerate 2-phosphate  (system)

8. enolase (r124)
   D-Glycerate 2-phosphate <=> H2O + Phosphoenolpyruvate  (system)

9. pyruvate kinase (r295a)
   ADP + Phosphoenolpyruvate => ATP + Pyruvate  (system)

10. Acetate:CoA ligase (AMP-forming) (r422), EC 6.2.1.1
   Acetate + ATP + CoA <=> Acetyl-CoA + AMP + Diphosphate  (system)